Path2Models BMID000000141414: genome-scale metabolic model of Legionella pneumophila serogroup 1 (strain 2300/99 Alcoy)
Generated automatically from KEGG and MetaCyc with the SuBliMinaL Toolbox for the Path2Models project (PMID 24180668). The file also holds 1929 placeholder transport steps without genes, one for each metabolite, which are not listed.

The model has 1921 reactions, 3791 metabolites and 1292 genes. Metabolites by compartment: intracellular 1879, extracellular 1879, biomass 33.
The model assigns no subsystems; reactions are grouped by the KEGG pathway of their KEGG reaction, so a group may be only a fragment of its pathway. Arrows are two-way because the pipeline did not curate directions.

Subsystems (reactions, genes):
- Reactions with no subsystem: 787, 455
- Purine metabolism: 91, 116
- Pyrimidine metabolism: 74, 71
- Arginine and proline metabolism: 53, 60
- Fatty acid biosynthesis: 45, 24
- Glycolysis / Gluconeogenesis: 40, 47
- Pyruvate metabolism: 39, 58
- Fatty acid degradation: 39, 26
- Alanine, aspartate and glutamate metabolism: 30, 48
- Valine, leucine and isoleucine degradation: 28, 29
- Carbon fixation pathways in prokaryotes: 28, 54
- Butanoate metabolism: 28, 42
- Glycerophospholipid metabolism: 28, 32
- Amino sugar and nucleotide sugar metabolism: 27, 31
- Phenylalanine, tyrosine and tryptophan biosynthesis: 27, 43
- Citrate cycle (TCA cycle): 26, 35
- One carbon pool by folate: 26, 17
- Folate biosynthesis: 26, 26
- Fatty acid elongation: 25, 13
- Aminoacyl-tRNA biosynthesis: 25, 53
- Nicotinate and nicotinamide metabolism: 25, 28
- Methane metabolism: 24, 37
- Glycine, serine and threonine metabolism: 24, 36
- Phenylalanine metabolism: 24, 29
- Pentose phosphate pathway: 23, 31
- Propanoate metabolism: 23, 26
- Ubiquinone and other terpenoid-quinone biosynthesis: 22, 18
- Tryptophan metabolism: 21, 26
- Tyrosine metabolism: 21, 22
- Cysteine and methionine metabolism: 21, 23
- Histidine metabolism: 21, 32
- Glyoxylate and dicarboxylate metabolism: 20, 34
- Carbon fixation in photosynthetic organisms: 19, 30
- Benzoate degradation: 19, 16
- Biotin metabolism: 18, 19
- Glutathione metabolism: 16, 19
- Pantothenate and CoA biosynthesis: 16, 16
- Lipopolysaccharide biosynthesis: 16, 32
- Porphyrin and chlorophyll metabolism: 16, 25
- Nitrogen metabolism: 15, 25
- Lysine biosynthesis: 15, 20
- Vitamin B6 metabolism: 15, 14
- Lysine degradation: 14, 16
- Inositol phosphate metabolism: 13, 12
- Terpenoid backbone biosynthesis: 13, 17
- Peptidoglycan biosynthesis: 13, 22
- Thiamine metabolism: 13, 8
- Fructose and mannose metabolism: 12, 13
- Biosynthesis of unsaturated fatty acids: 11, 17
- Aminobenzoate degradation: 11, 12
- Geraniol degradation: 11, 6
- beta-Alanine metabolism: 11, 11
- Riboflavin metabolism: 11, 12
- Galactose metabolism: 10, 3
- alpha-Linolenic acid metabolism: 10, 8
- Steroid degradation: 10, 1
- Cyanoamino acid metabolism: 9, 9
- Styrene degradation: 9, 13
- Starch and sucrose metabolism: 8, 8
- Tropane, piperidine and pyridine alkaloid biosynthesis: 8, 11
- Selenocompound metabolism: 8, 7
- D-Glutamine and D-glutamate metabolism: 7, 20
- Valine, leucine and isoleucine biosynthesis: 7, 2
- Streptomycin biosynthesis: 7, 11
- Chlorocyclohexane and chlorobenzene degradation: 6, 4
- Chloroalkane and chloroalkene degradation: 6, 3
- Taurine and hypotaurine metabolism: 5, 12
- Xylene degradation: 5, 2
- Glycerolipid metabolism: 5, 9
- Naphthalene degradation: 5, 2
- Ascorbate and aldarate metabolism: 4, 2
- Synthesis and degradation of ketone bodies: 4, 7
- Sulfur metabolism: 4, 4
- Dioxin degradation: 4, 2
- Polyketide sugar unit biosynthesis: 4, 8
- Toluene degradation: 4, 3
- Polycyclic aromatic hydrocarbon degradation: 4, 1
- Lipoic acid metabolism: 4, 2
- Limonene and pinene degradation: 4, 3
- Carotenoid biosynthesis: 4, 2
- Isoquinoline alkaloid biosynthesis: 3, 5
- D-Arginine and D-ornithine metabolism: 3, 1
- D-Alanine metabolism: 3, 6
- Glucosinolate biosynthesis: 3, 1
- Phenylpropanoid biosynthesis: 3, 2
- Retinol metabolism: 3, 2
- Steroid hormone biosynthesis: 3, 2
- Pentose and glucuronate interconversions: 2, 3
- Caprolactam degradation: 2, 4
- Bisphenol degradation: 2, 2
- Fluorobenzoate degradation: 2, 1
- Primary bile acid biosynthesis: 2, 2
- Novobiocin biosynthesis: 1, 3
- C5-Branched dibasic acid metabolism: 1, 1
- Benzoxazinoid biosynthesis: 1, 3
- Butirosin and neomycin biosynthesis: 1, 1
- Biosynthesis of vancomycin group antibiotics: 1, 2
- Tetracycline biosynthesis: 1, 4
- Aflatoxin biosynthesis: 1, 4
- Arachidonic acid metabolism: 1, 2
- Zeatin biosynthesis: 1, 1
- Penicillin and cephalosporin biosynthesis: 1, 1
- Biosynthesis of ansamycins: 1, 1
- Phosphonate and phosphinate metabolism: 1, 1
- Ethylbenzene degradation: 1, 1
- Sphingolipid metabolism: 1, 1
- Sesquiterpenoid and triterpenoid biosynthesis: 1, 0
- Insect hormone biosynthesis: 1, 0
- Drug metabolism - other enzymes: 1, 1
- Brassinosteroid biosynthesis: 1, 1

Biomass reaction BIOMASS_REACTION: glycine + L-tyrosine zwitterion + L-aspartate(1-) + L-lysinium(1+) + L-threonine zwitterion + L-isoleucine zwitterion + L-leucine zwitterion + L-valine zwitterion + L-argininium(1+) + L-asparagine zwitterion + glutamate(1-) + L-glutamine zwitterion + L-proline + L-histidine zwitterion + L-alanine zwitterion + L-serine + L-cysteine zwitterion + L-methionine zwitterion + L-phenylalanine + L-tryptophan zwitterion + AMP + GMP(3-) + CMP + UMP(2-) + dAMP + dGMP(2-) + dCMP(2-) + dTMP + glycogen + ATP => ADP + phosphate + biomass